EMBL GEMs Corynebacterium kroppenstedtii DSM 44385: genome-scale metabolic model of Corynebacterium kroppenstedtii DSM 44385
Built automatically with CarveMe from the RefSeq genome (Machado et al. 2018, PMID 30192979).

The model has 1181 reactions, 892 metabolites and 559 genes. Metabolites by compartment: cytosol 637, extracellular space 135, periplasm 120.
The model file names no subsystems; reactions are grouped by the subsystem or pathway that their identifiers have in BiGG, VMH, KEGG or MetaCyc, so a group may be only a fragment of its pathway.

Subsystems (reactions, genes):
- Exchange and demand reactions: 140, 0
- Cofactor and Prosthetic Group Biosynthesis: 107, 77
- Transport, Inner Membrane: 92, 28
- Glycerophospholipid metabolism: 73, 10
- Transport: 71, 53
- Nucleotide Salvage Pathway: 69, 37
- Cell Envelope Biosynthesis: 52, 30
- Alternate Carbon Metabolism: 49, 35
- Transport, extracellular: 40, 25
- Transport, Outer Membrane Porin: 35, 0
- Membrane Lipid Metabolism: 33, 12
- Arginine and proline metabolism: 22, 18
- Purine and Pyrimidine Biosynthesis: 22, 23
- Reactions with no subsystem: 21, 12
- Glycolysis / Gluconeogenesis: 21, 27
- Tyrosine, Tryptophan, and Phenylalanine Metabolism: 20, 18
- Inorganic Ion Transport and Metabolism: 18, 13
- Valine, leucine, and isoleucine metabolism: 14, 11
- Methionine Metabolism: 14, 13
- Folate Metabolism: 14, 10
- Threonine and Lysine Metabolism: 12, 14
- Oxidative Phosphorylation: 12, 18
- Cysteine Metabolism: 10, 12
- Histidine metabolism: 10, 10
- Pentose phosphate pathway: 10, 8
- Citric Acid Cycle: 9, 10
- Glycine and Serine Metabolism: 9, 9
- Membrane Metabolism: 9, 1
- Fatty Acid Metabolism: 8, 5
- Transport, Outer Membrane: 7, 0
- 4 hydroxyphenylacetate catabolism: 6, 1
- Alanine and Aspartate Metabolism: 6, 8
- Lysine metabolism: 6, 4
- Sterol Biosynthesis: 6, 3
- Anaplerotic Reactions: 6, 7
- Vitamins and Cofactor Biosynthesis: 5, 3
- Murein Recycling: 5, 2
- Redox Metabolism: 5, 3
- Carbohydrates and related molecules: 5, 3
- Lipids: 4, 2
- Pyruvate metabolism: 4, 4
- Methylglyoxal Metabolism: 4, 6
- Polyprenyl Metabolism: 4, 1
- Lipopolysaccharide Biosynthesis / Recycling: 4, 0
- Fatty Acid Degradation: 3, 3
- Butanoate metabolism: 3, 2
- TCA cycle: 3, 3
- Fatty acid activation: 3, 2
- Galactose metabolism: 3, 2
- Glutamate metabolism: 3, 4
- Nitrogen metabolism: 3, 2
- Murein Biosynthesis: 3, 2
- Amino Acid Metabolism: 3, 5
- Tyrosine metabolism: 2, 1
- Nucleotide Metabolism: 2, 2
- Glycine, serine and threonine metabolism: 2, 2
- Pyrimidine metabolism: 2, 2
- Purine metabolism: 2, 1
- Glycerolipid metabolism: 2, 1
- Riboflavin metabolism: 2, 2
- Central Metabolism: 2, 4
- Sugar Metabolism: 2, 2
- Sulfur metabolism: 2, 2
- Biomass and maintenance functions: 2, 3
- Gluconeogenesis: 2, 1
- Respiration: 2, 1
- Cofactor Metabolism: 2, 2
- Aminosugars metabolism: 1, 1
- Carbohydrate Metabolism: 1, 1
- Coenzymes and prosthetic groups: 1, 1
- IMP Biosynthesis: 1, 3
- Ubiquinone Biosynthesis: 1, 1
- ATP-driven transport: 1, 3
- Urea cycle/amino group metabolism: 1, 1
- Alternate Carbon and Nitrogen source, Amines and Polyamines Metabolism: 1, 1
- Other Amino Acid Metabolism: 1, 1
- Folate biosynthesis: 1, 1
- UTP/CTP de novo Synthesis: 1, 1
- Aromatic Compounds Degradation, B Ketoadipate pathway: 1, 1
- Fatty acid synthesis: 1, 0
- One carbon pool by folate: 1, 1
- Glyoxylate Metabolism: 1, 1
- Glyoxylate and dicarboxylate metabolism: 1, 1
- Calvin cycle/Pentose phosphate pathway: 1, 0
- Glutathione metabolism: 1, 1
- Glycine, serine, alanine, and threonine metabolism: 1, 1
- Channel-type facilitator: 1, 2
- Fructose and mannose metabolism: 1, 1
- Inositol phosphate metabolism: 1, 1
- Starch and sucrose metabolism: 1, 1
- Nicotinate and nicotinamide metabolism: 1, 1
- Other: 1, 0
- Nitrite metabolism: 1, 1
- CoA Biosynthesis: 1, 1
- Raffinose Metabolism: 1, 1
- Nucleotides: 1, 2
- FUM transport: 1, 1
- SUC transport: 1, 0
- Cofactor and Prosthetic Group Metabolism: 1, 4
- Tryptophan metabolism: 1, 1

Biomass reaction Biomass reaction: 0.000215957 10-Formyltetrahydrofolate + 0.497466 L-Alanine + 0.000215957 S-Adenosyl-L-methionine + 0.286451 L-Arginine + 0.233442 L-Asparagine + 0.233442 L-Aspartate + 52.4155 ATP + 0.00504062 Calcium + 0.00504062 Chloride + 0.000557809 Coenzyme A + 9.68419e-05 Co2+ + 0.129292 CTP + 0.000686609 Cu2+ + 0.0886878 L-Cysteine + 0.0253397 DATP + 0.0261638 DCTP + 0.0261638 DGTP + 0.0253397 DTTP + 0.000215957 Flavin adenine dinucleotide oxidized + 0.00650293 Fe2+ + 0.00756142 Fe3+ + 0.254849 L-Glutamine + 0.254849 L-Glutamate + 0.59329 Glycine + 0.208303 GTP + 47.0666 H2O + 0.0917461 L-Histidine + 0.281354 L-Isoleucine + 0.189029 Potassium + 0.436303 L-Leucine + 0.332324 L-Lysine + 0.148832 L-Methionine + 0.00840103 Magnesium + 0.000215957 5,10-Methylenetetrahydrofolate + 0.000669178 Mn2+ + 9.68419e-05 Menaquinol 8 + 0.00177318 Nicotinamide adenine dinucleotide + 0.000432883 Nicotinamide adenine dinucleotide phosphate + 0.179414 L-Phenylalanine + 0.214074 L-Proline + 0.000215957 Pyridoxal 5'-phosphate + 0.000215957 Riboflavin + 0.208977 L-Serine + 0.004201 Sulfate + 0.000215957 5,6,7,8-Tetrahydrofolate + 0.000215957 Thiamine diphosphate + 0.245675 L-Threonine + 0.0550478 L-Tryptophan + 0.133541 L-Tyrosine + 0.0968419 Undecaprenyl-diphospho-N-acetylmuramoyl-(N-acetylglucosamine)-L-ala-D-glu-meso-2,6-diaminopimeloyl-D-ala-D-ala + 0.139553 UTP + 0.409798 L-Valine + 0.000330231 Zinc => 52.2462 ADP + 52.2462 H+ + 52.242 Phosphate + 0.749462 Diphosphate